AGORA2 Escherichia coli TW11681: Pyrimidine catabolism
Organism: Escherichia coli TW11681
12 reactions and 7 genes.

1. Cytosine Deaminase, EC 3.5.4.1
   cytosine + H2O + H+ -> Ammonium + uracil  (cytosol)
   Genes: ESG_RS0122485

2. Pyrimidine-Nucleoside Phosphorylase (Uracil), EC 2.4.2.2, 2.4.2.3
   phosphate + Uridine <-> alpha-D-Ribose 1-phosphate + uracil  (cytosol)
   Genes: ESG_RS0104080

3. DUTP Diphosphatase, EC 3.6.1.-, 3.6.1.23, 3.6.1.9
   dUTP + H2O -> dUMP + H+ + Diphosphate  (cytosol)
   Genes: ESG_RS0103110

4. 5-Nucleotidase (dUMP), EC 3.1.3.5, 3.1.3.89
   dUMP + H2O -> Deoxyuridine + phosphate  (cytosol)
   Genes: ESG_RS0106830 or ESG_RS0100680

5. 5-Methylcytosine aminohydrolase, EC 3.5.4.1
   5-Methylcytosine + H2O + H+ -> Ammonium + Thymine  (cytosol)
   Genes: ESG_RS0122485

6. Thymidine Phosphorylase, EC 2.4.2.2, 2.4.2.4
   phosphate + Thymidine <-> 2-Deoxy-D-ribose 1-phosphate + Thymine  (cytosol)
   Genes: ESG_RS0112030

7. 5-Nucleotidase (UMP), EC 3.1.3.5
   H2O + UMP -> phosphate + Uridine  (cytosol)
   Genes: ESG_RS0106830

8. 5-Nucleotidase (dCMP), EC 3.1.3.5, 3.1.3.89
   dCMP + H2O -> Deoxycytidine + phosphate  (cytosol)
   Genes: ESG_RS0106830

9. Deoxycytidine Deaminase, EC 3.5.4.5
   Deoxycytidine + H2O + H+ -> Deoxyuridine + Ammonium  (cytosol)
   Genes: ESG_RS0113980

10. 5-Nucleotidase (CMP), EC 3.1.3.5, 3.1.3.91
   CMP + H2O -> Cytidine + phosphate  (cytosol)
   Genes: ESG_RS0106830

11. Cytidine Deaminase, EC 3.5.4.5
   Cytidine + H2O + H+ -> Ammonium + Uridine  (cytosol)
   Genes: ESG_RS0113980

12. 5-Nucleotidase (dTMP), EC 3.1.3.35, 3.1.3.5, 3.1.3.89
   dTMP + H2O -> phosphate + Thymidine  (cytosol)
   Genes: ESG_RS0106830

Genes: ESG_RS0122485, ESG_RS0113980, ESG_RS0103110, ESG_RS0106830, ESG_RS0100680, ESG_RS0104080, ESG_RS0112030